Lysine metabolism in Pseudomonas stutzeri T13
Subsystem of AGORA2 Pseudomonas stutzeri T13, a genome-scale metabolic model of Pseudomonas stutzeri T13, version 2.01. It holds 9 reactions and 9 genes.
Reactions are grouped by the subsystem they have in other AGORA2 strains.

- L-Aspartate 4-semialdehyde + Pyruvate ⇌ 4-hydroxy-tetrahydrodipicolinate + H2O + H+ in the cytoplasm. 4-hydroxy-tetrahydrodipicolinate synthase, encoded by 1210443.6.2524.peg.
- 4-hydroxy-tetrahydrodipicolinate + H+ + NADH ⇌ H2O + NAD+ + 2,3,4,5-Tetrahydrodipicolinate in the cytoplasm. 4-hydroxy-tetrahydrodipicolinate reductase, encoded by 1210443.6.2093.peg.
- H2O + Succinyl-CoA + 2,3,4,5-Tetrahydrodipicolinate → CoA + N-Succinyl-2-L-amino-6-oxoheptanedioate in the cytoplasm. tetrahydrodipicolinate succinylase (EC 2.3.1.117), encoded by 1210443.6.2474.peg.
- 2-Oxoglutarate + N-Succinyl-LL-2,6-diaminoheptanedioate ⇌ L-glutamate + N-Succinyl-2-L-amino-6-oxoheptanedioate in the cytoplasm. succinyldiaminopimelate transaminase (EC 2.6.1.17), encoded by 1210443.6.2479_9.peg.
- H2O + N6-Acetyl-LL-2,6-diaminoheptanedioate ⇌ LL-2,6-Diaminoheptanedioate + Acetate in the cytoplasm. N-acetyl-L,L-diaminopimelate deacetylase (EC 3.5.1.47), encoded by 1210443.6.889_17.peg.
- LL-2,6-Diaminoheptanedioate ⇌ meso-2,6-Diaminoheptanedioate in the cytoplasm. diaminopimelate epimerase (EC 5.1.1.7), encoded by B319_RS0104405.
- meso-2,6-Diaminoheptanedioate + H+ → CO2 + L-lysine in the cytoplasm. diaminopimelate decarboxylase (EC 4.1.1.20), encoded by 1210443.6.624_22.peg.
- H+ + L-lysine → 1,5-Diaminopentane + CO2 in the cytoplasm. lysine decarboxylase (EC 4.1.1.18), encoded by B319_RS0106070.
- H2O + N-Succinyl-LL-2,6-diaminoheptanedioate → LL-2,6-Diaminoheptanedioate + Succinate in the cytoplasm. succinyl-diaminopimelate desuccinylase (EC 3.5.1.18), encoded by 1210443.6.1017.peg.

Genes: 1210443.6.2093.peg, 1210443.6.2524.peg, 1210443.6.889_17.peg, 1210443.6.624_22.peg, B319_RS0104405, B319_RS0106070, 1210443.6.1017.peg, 1210443.6.2479_9.peg, 1210443.6.2474.peg